A KEGG organism pathway
Organism: Hydrogenophaga sp. PBC (Prokaryotes > Bacteria > Betaproteobacteria > Hydrogenophaga)
The steps and any description are KEGG's general ones. This genome's genes are matched to them by orthology.

[Reactions]
L-Methionine => S-Adenosyl-L-methionine. Orthophosphate + Diphosphate + S-Adenosyl-L-methionine <=> ATP + L-Methionine + H2O (R00177, EC 2.5.1.6). Catalysed by S-adenosylmethionine synthetase: Q5W_02105.
3-Dehydroshikimate => 3,5-Dehydroshikimate. 3-Dehydroshikimate + NADP+ <=> 3,5-Dehydroshikimate + NADPH + H+ (R12885, EC 1.1.1.25). Catalysed by shikimate dehydrogenase: Q5W_06820.

This pathway is Biosynthesis of various plant secondary metabolites - Hydrogenophaga sp. PBC.
KEGG pathway hyb00999
Class: Metabolism > Biosynthesis of other secondary metabolites
